One subsystem of . (ModelSEED/MicrobiomeNotebooks), a genome-scale metabolic model of [Clostridium] leptum DSM 753: 9 reactions and 2 genes.
The model file names no subsystems; reactions are grouped by the subsystem or pathway that their identifiers have in BiGG, VMH, KEGG or MetaCyc, so a group may be only a fragment of its pathway.

reaction | equation | compartment | EC | gene rule | PMID
sn-Glycero-3-phosphocholine glycerophosphohydrolase | H2O + Glycerophosphocholine => H+ + Glycerol-3-phosphate + Choline | cytosol | 3.1.4.2, 3.1.4.46 | OMPHBF_02815 | -
sn-Glycerol-3-phosphate:NADP+ 2-oxidoreductase | NADP + Glycerol-3-phosphate <=> NADPH + H+ + Glycerone-phosphate | cytosol | 1.1.1.94 | OMPHBF_10540 | -
sn-Glycerol-3-phosphate:NAD+ 2-oxidoreductase | NAD + Glycerol-3-phosphate <=> NADH + H+ + Glycerone-phosphate | cytosol | 1.1.1.8, 1.1.1.94 | OMPHBF_10540 | -
Geranylgeranyl diphosphate:sn-glyceryl phosphate geranylgeranyltransferase | Glycerol-3-phosphate + Geranylgeranyl diphosphate => sn-3-O-(Geranylgeranyl)glycerol 1-phosphate + PPi | cytosol | 2.5.1.41 | - | -
Geranylgeranyl diphosphate:sn-3-O-(geranylgeranyl)glycerol 1-phosphate geranylgeranyltransferase | Geranylgeranyl diphosphate + sn-3-O-(Geranylgeranyl)glycerol 1-phosphate => 2,3-Bis-O-(geranylgeranyl)glycerol 1-phosphate + PPi + H+ | cytosol | 2.5.1.42 | - | -
CTP:2,3-bis-O-(geranylgeranyl)-sn-glycerol-1-phosphatecytidylyltransferase | CTP + 2,3-Bis-O-(geranylgeranyl)glycerol 1-phosphate => PPi + CDP-2,3-bis-O-(geranylgeranyl)-sn-glycerol | cytosol | 2.7.7.67 | - | -
CDP-2,3-bis-O-(geranylgeranyl)-sn-glycerol:L-serine 2,3-bis-O-(geranylgeranyl)-sn-glycerol phosphotransferase | CDP-2,3-bis-O-(geranylgeranyl)-sn-glycerol + L-Serine => CMP + H+ + (2S,8S,12E,16E,20E)-2-azaniumyl-13,17,21,25-tetramethyl-5-oxido-8-{[(2E,6E,10E)-3,7,11,15-tetramethylhexadeca-2,6,10,14-tetraen-1-yl]oxy}-4,6,10-trioxa-5-phosphahexacosa-12,16,20,24-tetraen-1-oate 5-oxide | cytosol | 2.7.8.38 | - | -
2,3-bis-(O-phytany)l-sn-glycerol 1-phosphate:NADP+ oxidoreductase | 8 NADPH + 8 H+ + 2,3-Bis-O-(geranylgeranyl)glycerol 1-phosphate => 8 NADP + (2S)-2,3-bis{[(3R,7R,11R)-3,7,11,15-tetramethylhexadecyl]oxy}propyl phosphate | cytosol | - | - | -
sn-Glycero-3-phosphoethanolamine glycerophosphohydrolase | H2O + Glycerophosphoethanolamine => H+ + Glycerol-3-phosphate + Aminoethanol | cytosol | 3.1.4.2, 3.1.4.46 | OMPHBF_02815 | -

Genes: OMPHBF_10540, OMPHBF_02815

Subsystem: Glycerophospholipid metabolism